Vitamin B12 metabolism in Helicobacter pylori UM018
Subsystem of AGORA2 Helicobacter pylori UM018, a genome-scale metabolic model of Helicobacter pylori UM018, version 2.01. It holds 10 reactions and 1 gene.
Reactions are grouped by the subsystem they have in other AGORA2 strains.

1. Cobinamide adenyltransferase, EC 2.5.1.17
   ATP + Cobinamide + H+ <=> Adenosyl cobinamide + triphosphate(5-)  (cytoplasm)
   MetaNetX MNXR81868

2. Adenosyl cobinamide kinase, EC 2.7.1.156
   Adenosyl cobinamide + ATP => Adenosyl cobinamide phosphate + ADP + H+  (cytoplasm)
   MetaNetX MNXR81559

3. Adenosyl cobinamide phosphate guanyltransferase, EC 2.7.1.156
   Adenosyl cobinamide phosphate + GTP + H+ => Adenosine-GDP-cobinamide + Diphosphate  (cytoplasm)
   MetaNetX MNXR356

4. Adenosylcobalamin 5-phosphate synthase, EC 3.1.3.73
   Adenosine-GDP-cobinamide + N1-(alpha-D-ribosyl)-5,6-dimethylbenzimidazole => Adenosylcobalamin + GMP + H+  (cytoplasm)
   MetaNetX MNXR81563

5. Oxygen Independent coproporphyrinogen-III oxidase, EC 1.3.99.22
   2 S-Adenosyl-L-methionine + Coproporphyrinogen III => 2 CO2 + 2 5-Deoxyadenosine + 2 L-methionine + Protoporphyrinogen IX  (cytoplasm)
   Genes: H264_RS0102525
   MetaNetX MNXR1273

6. protoporphyrinogen oxidase (anaerobic), EC 1.3.3.4
   3 Fumarate + Protoporphyrinogen IX => Protoporphyrin + 3 Succinate  (cytoplasm)
   MetaNetX MNXR69778

7. alpha-ribazole 5-phosphate phosphatase, EC 3.1.3.-
   N1-(5-Phospho-alpha-D-ribosyl)-5,6-dimethylbenzimidazole + H2O => phosphate + N1-(alpha-D-ribosyl)-5,6-dimethylbenzimidazole  (cytoplasm)
   MetaNetX MNXR4671

8. uroporphyrinogen methyltransferase, EC 2.1.1.107
   2 S-Adenosyl-L-methionine + Uroporphyrinogen III => 2 S-Adenosyl-L-homocysteine + dihydrosirohydrochlorin + H+  (cytoplasm)
   MetaNetX MNXR5286

9. sirohydrochlorin dehydrogenase (NAD), EC 1.3.1.76, 2.1.1.107
   dihydrosirohydrochlorin + NAD+ => H+ + NADH + sirohydrochlorin  (cytoplasm)
   MetaNetX MNXR69898

10. sirohydrochlorin ferrochelatase, EC 2.1.1.107, 1.3.1.76, 4.99.1.4
   Fe2+ + sirohydrochlorin => 3 H+ + Siroheme  (cytoplasm)
   MetaNetX MNXR69900